# Biosynthesis of amino acids - Bifidobacterium animalis subsp. lactis BLC1
KEGG pathway bbc01230
Organism: Bifidobacterium animalis subsp. lactis BLC1 (Prokaryotes > Bacteria > Actinomycetota > Bifidobacterium)
Projected from a reference pathway through KEGG orthologs, so not all of it need apply to this organism.
Class: Pathway map

This map presents a modular architecture of the biosynthesis pathways of twenty amino acids, which may be viewed as consisting of the core part and its extensions. The core part is the KEGG module for conversion of three-carbon compounds from glyceraldehyde-3P to pyruvate, together with the pathways around serine and glycine. This KEGG module is the most conserved one in the KEGG MODULE database and is found in almost all the completely sequenced genomes. The extensions are the pathways containing the reaction modules RM001, RM033, RM032, and RM002 for biosynthesis of branched-chain amino acids (left) and basic amino acids (bottom), and the pathways for biosynthesis of histidine and aromatic amino acids (top right). It is interesting to note that the so-called essential amino acids that cannot be synthesized in human and other organisms generally appear in these extensions. Furthermore, the bottom extension of basic amino acids appears to be most divergent containing multiple pathways for lysine biosynthesis and multiple gene sets for arginine biosynthesis.

[Valine/isoleucine biosynthesis, pyruvate => valine / 2-oxobutanoate => isoleucine (module M00019, complete in this genome)]
1) Pyruvate => (S)-2-Acetolactate. (S)-2-Acetolactate + CO2 <=> 2 Pyruvate (R00226, EC 2.2.1.6). Catalysed by acetolactate synthase I/II/III large subunit: BLC1_0266; acetolactate synthase I/III small subunit: BLC1_0265.
2) (S)-2-Acetolactate <=> 3-Hydroxy-3-methyl-2-oxobutanoic acid (R05071, EC 1.1.1.86). Catalysed by ketol-acid reductoisomerase: BLC1_0139.
3) 3-Hydroxy-3-methyl-2-oxobutanoic acid => (R)-2,3-Dihydroxy-3-methylbutanoate. (R)-2,3-Dihydroxy-3-methylbutanoate + NADP+ <=> 3-Hydroxy-3-methyl-2-oxobutanoic acid + NADPH + H+ (R04440, EC 1.1.1.86). Catalysed by ketol-acid reductoisomerase: BLC1_0139.
- Alternative to steps 2-3: (S)-2-Acetolactate => (R)-2,3-Dihydroxy-3-methylbutanoate. (R)-2,3-Dihydroxy-3-methylbutanoate + NADP+ <=> (S)-2-Acetolactate + NADPH + H+ (R04439, EC 1.1.1.86). Catalysed by ketol-acid reductoisomerase: BLC1_0139.
4) (R)-2,3-Dihydroxy-3-methylbutanoate => 3-Methyl-2-oxobutanoic acid. (R)-2,3-Dihydroxy-3-methylbutanoate <=> 3-Methyl-2-oxobutanoic acid + H2O (R04441, EC 4.2.1.9). Catalysed by dihydroxy-acid dehydratase: BLC1_0602.
5) 3-Methyl-2-oxobutanoic acid <=> L-Valine. L-Valine + 2-Oxoglutarate <=> 3-Methyl-2-oxobutanoic acid + L-Glutamate (R01214, EC 2.6.1.42). Catalysed by branched-chain amino acid aminotransferase: BLC1_0857.
6) New starting compound: 2-Oxobutanoate => (S)-2-Aceto-2-hydroxybutanoate. Pyruvate + 2-Oxobutanoate <=> (S)-2-Aceto-2-hydroxybutanoate + CO2 (R08648, EC 2.2.1.6). Catalysed by acetolactate synthase I/II/III large subunit: BLC1_0266; acetolactate synthase I/III small subunit: BLC1_0265.
7) (S)-2-Aceto-2-hydroxybutanoate <=> (R)-3-Hydroxy-3-methyl-2-oxopentanoate (R05069, EC 1.1.1.86). Catalysed by ketol-acid reductoisomerase: BLC1_0139.
8) (R)-3-Hydroxy-3-methyl-2-oxopentanoate => (R)-2,3-Dihydroxy-3-methylpentanoate. (R)-2,3-Dihydroxy-3-methylpentanoate + NADP+ <=> (R)-3-Hydroxy-3-methyl-2-oxopentanoate + NADPH + H+ (R05068, EC 1.1.1.86). Catalysed by ketol-acid reductoisomerase: BLC1_0139.
9) (R)-2,3-Dihydroxy-3-methylpentanoate => (S)-3-Methyl-2-oxopentanoic acid. (R)-2,3-Dihydroxy-3-methylpentanoate <=> (S)-3-Methyl-2-oxopentanoic acid + H2O (R05070, EC 4.2.1.9). Catalysed by dihydroxy-acid dehydratase: BLC1_0602.
10) (S)-3-Methyl-2-oxopentanoic acid <=> L-Isoleucine. L-Isoleucine + 2-Oxoglutarate <=> (S)-3-Methyl-2-oxopentanoic acid + L-Glutamate (R02199, EC 2.6.1.42). Catalysed by branched-chain amino acid aminotransferase: BLC1_0857.

[Lysine biosynthesis, succinyl-DAP pathway, aspartate => lysine (module M00016, complete in this genome)]
1) L-Aspartate => 4-Phospho-L-aspartate. ATP + L-Aspartate <=> ADP + 4-Phospho-L-aspartate (R00480, EC 2.7.2.4). Catalysed by aspartate kinase: BLC1_0204.
2) 4-Phospho-L-aspartate => L-Aspartate 4-semialdehyde. L-Aspartate 4-semialdehyde + Orthophosphate + NADP+ <=> 4-Phospho-L-aspartate + NADPH + H+ (R02291, EC 1.2.1.11). Catalysed by aspartate-semialdehyde dehydrogenase: BLC1_0206.
3) L-Aspartate 4-semialdehyde => (2S,4S)-4-Hydroxy-2,3,4,5-tetrahydrodipicolinate. L-Aspartate 4-semialdehyde + Pyruvate <=> (2S,4S)-4-Hydroxy-2,3,4,5-tetrahydrodipicolinate + H2O (R10147, EC 4.3.3.7). Catalysed by 4-hydroxy-tetrahydrodipicolinate synthase: BLC1_1286.
4) (2S,4S)-4-Hydroxy-2,3,4,5-tetrahydrodipicolinate => 2,3,4,5-Tetrahydrodipicolinate. 2,3,4,5-Tetrahydrodipicolinate + NAD+ + H2O <=> (2S,4S)-4-Hydroxy-2,3,4,5-tetrahydrodipicolinate + NADH + H+ (R04198, EC 1.17.1.8). Catalysed by 4-hydroxy-tetrahydrodipicolinate reductase: BLC1_1287. Alternatively: 2,3,4,5-Tetrahydrodipicolinate + NADP+ + H2O <=> (2S,4S)-4-Hydroxy-2,3,4,5-tetrahydrodipicolinate + NADPH + H+ (R04199, EC 1.17.1.8). Catalysed by 4-hydroxy-tetrahydrodipicolinate reductase: BLC1_1287.
5) 2,3,4,5-Tetrahydrodipicolinate => N-Succinyl-2-L-amino-6-oxoheptanedioate. Succinyl-CoA + 2,3,4,5-Tetrahydrodipicolinate + H2O <=> CoA + N-Succinyl-2-L-amino-6-oxoheptanedioate (R04365, EC 2.3.1.117). Catalysed by 2,3,4,5-tetrahydropyridine-2,6-dicarboxylate N-succinyltransferase: BLC1_0516.
6) N-Succinyl-2-L-amino-6-oxoheptanedioate => N-Succinyl-LL-2,6-diaminoheptanedioate. N-Succinyl-LL-2,6-diaminoheptanedioate + 2-Oxoglutarate <=> N-Succinyl-2-L-amino-6-oxoheptanedioate + L-Glutamate (R04475, EC 2.6.1.17). Catalysed by acetylornithine/N-succinyldiaminopimelate aminotransferase: BLC1_0692.
7) N-Succinyl-LL-2,6-diaminoheptanedioate => LL-2,6-Diaminoheptanedioate. N-Succinyl-LL-2,6-diaminoheptanedioate + H2O <=> Succinate + LL-2,6-Diaminoheptanedioate (R02734, EC 3.5.1.18). Catalysed by succinyl-diaminopimelate desuccinylase: BLC1_0288.
8) LL-2,6-Diaminoheptanedioate <=> meso-2,6-Diaminoheptanedioate (R02735, EC 5.1.1.7). Catalysed by diaminopimelate epimerase: BLC1_1223.
9) meso-2,6-Diaminoheptanedioate => L-Lysine. meso-2,6-Diaminoheptanedioate <=> L-Lysine + CO2 (R00451, EC 4.1.1.20). Catalysed by diaminopimelate decarboxylase: BLC1_1373.

[Methionine biosynthesis, aspartate => homoserine => methionine (module M00017, complete in this genome)]
1) L-Aspartate => 4-Phospho-L-aspartate. Reaction R00480 (BLC1_0204), as in step 1 of module M00016.
2) 4-Phospho-L-aspartate => L-Aspartate 4-semialdehyde. Reaction R02291 (BLC1_0206), as in step 2 of module M00016.
3) L-Aspartate 4-semialdehyde => L-Homoserine. L-Homoserine + NAD+ <=> L-Aspartate 4-semialdehyde + NADH + H+ (R01773, EC 1.1.1.3). Catalysed by homoserine dehydrogenase: BLC1_1372. Alternatively: L-Homoserine + NADP+ <=> L-Aspartate 4-semialdehyde + NADPH + H+ (R01775, EC 1.1.1.3). Catalysed by homoserine dehydrogenase: BLC1_1372.
4) L-Homoserine => O-Succinyl-L-homoserine. Succinyl-CoA + L-Homoserine <=> CoA + O-Succinyl-L-homoserine (R01777, EC 2.3.1.46). Catalysed by homoserine O-succinyltransferase/O-acetyltransferase: BLC1_1392.
5) O-Succinyl-L-homoserine => L-Cystathionine. O-Succinyl-L-homoserine + L-Cysteine <=> L-Cystathionine + Succinate (R03260, EC 2.5.1.48). Catalysed by cystathionine gamma-synthase: BLC1_0537.
6) From the product of step 3: L-Homoserine => O-Phospho-L-homoserine. ATP + L-Homoserine <=> ADP + O-Phospho-L-homoserine (R01771, EC 2.7.1.39). Catalysed by homoserine kinase: BLC1_1371.
7) O-Phospho-L-homoserine => L-Cystathionine. Reaction R13363. No gene is listed for this step.
8) L-Cystathionine => L-Homocysteine. L-Cystathionine + H2O <=> L-Homocysteine + Ammonia + Pyruvate (R01286, EC 4.4.1.13). Catalysed by cysteine-S-conjugate beta-lyase: BLC1_0415; cysteine-S-conjugate beta-lyase: BLC1_0909, BLC1_1030.
9) L-Homocysteine => L-Methionine. 5-Methyltetrahydropteroyltri-L-glutamate + L-Homocysteine <=> Tetrahydropteroyltri-L-glutamate + L-Methionine (R04405, EC 2.1.1.14). Catalysed by 5-methyltetrahydropteroyltriglutamate--homocysteine methyltransferase: BLC1_0844.

[Glycolysis, core module involving three-carbon compounds (module M00002, complete in this genome)]
1) Glycerone phosphate <=> D-Glyceraldehyde 3-phosphate. D-Glyceraldehyde 3-phosphate <=> Glycerone phosphate (R01015, EC 5.3.1.1). Catalysed by triosephosphate isomerase (TIM): BLC1_0809.
2) D-Glyceraldehyde 3-phosphate <=> 3-Phospho-D-glyceroyl phosphate. D-Glyceraldehyde 3-phosphate + Orthophosphate + NAD+ <=> 3-Phospho-D-glyceroyl phosphate + NADH + H+ (R01061, EC 1.2.1.12). Catalysed by glyceraldehyde 3-phosphate dehydrogenase (phosphorylating): BLC1_1122.
3) 3-Phospho-D-glyceroyl phosphate <=> 3-Phospho-D-glycerate. ATP + 3-Phospho-D-glycerate <=> ADP + 3-Phospho-D-glyceroyl phosphate (R01512, EC 2.7.2.3). Catalysed by phosphoglycerate kinase: BLC1_0810.
4) 3-Phospho-D-glycerate <=> 2-Phospho-D-glycerate. 2-Phospho-D-glycerate <=> 3-Phospho-D-glycerate (R01518, EC 5.4.2.11). Catalysed by 2,3-bisphosphoglycerate-dependent phosphoglycerate mutase: BLC1_0426, BLC1_0718.
5) 2-Phospho-D-glycerate <=> Phosphoenolpyruvate. 2-Phospho-D-glycerate <=> Phosphoenolpyruvate + H2O (R00658, EC 4.2.1.11). Catalysed by enolase 1/2/3: BLC1_0973.
6) Phosphoenolpyruvate => Pyruvate. ATP + Pyruvate <=> ADP + Phosphoenolpyruvate (R00200, EC 2.7.1.40). Catalysed by pyruvate kinase: BLC1_0941.

[Ornithine biosynthesis, glutamate => ornithine (module M00028, complete in this genome)]
1) L-Glutamate => N-Acetyl-L-glutamate. Acetyl-CoA + L-Glutamate <=> CoA + N-Acetyl-L-glutamate (R00259, EC 2.3.1.1). Catalysed by glutamate N-acetyltransferase / amino-acid N-acetyltransferase: BLC1_0690; N-acetylglutamate synthase: BLC1_0833.
2) N-Acetyl-L-glutamate => N-Acetyl-L-glutamate 5-phosphate. ATP + N-Acetyl-L-glutamate <=> ADP + N-Acetyl-L-glutamate 5-phosphate (R02649, EC 2.7.2.8). Catalysed by acetylglutamate kinase: BLC1_0691.
3) N-Acetyl-L-glutamate 5-phosphate => N-Acetyl-L-glutamate 5-semialdehyde. N-Acetyl-L-glutamate 5-semialdehyde + Orthophosphate + NADP+ <=> N-Acetyl-L-glutamate 5-phosphate + NADPH + H+ (R03443, EC 1.2.1.38). Catalysed by N-acetyl-gamma-glutamyl-phosphate reductase: BLC1_0689.
4) N-Acetyl-L-glutamate 5-semialdehyde => N-Acetylornithine. N-Acetylornithine + 2-Oxoglutarate <=> N-Acetyl-L-glutamate 5-semialdehyde + L-Glutamate (R02283, EC 2.6.1.11). Catalysed by acetylornithine/N-succinyldiaminopimelate aminotransferase: BLC1_0692.
5) N-Acetylornithine => L-Ornithine. N-Acetylornithine + L-Glutamate <=> L-Ornithine + N-Acetyl-L-glutamate (R02282, EC 2.3.1.35). Catalysed by glutamate N-acetyltransferase / amino-acid N-acetyltransferase: BLC1_0690.

[Pentose phosphate pathway, non-oxidative phase, fructose-6P => ribose-5P (module M00007, complete in this genome)]
1) D-Fructose 6-phosphate + D-Glyceraldehyde 3-phosphate <=> D-Erythrose 4-phosphate + D-Xylulose 5-phosphate (R01067, EC 2.2.1.1). Catalysed by transketolase: BLC1_0801.
2) D-Erythrose 4-phosphate + D-Fructose 6-phosphate <=> Sedoheptulose 7-phosphate + D-Glyceraldehyde 3-phosphate. Sedoheptulose 7-phosphate + D-Glyceraldehyde 3-phosphate <=> D-Erythrose 4-phosphate + D-Fructose 6-phosphate (R08575, EC 2.2.1.2). Catalysed by transaldolase: BLC1_0802.
3) Sedoheptulose 7-phosphate + D-Glyceraldehyde 3-phosphate <=> D-Ribose 5-phosphate + D-Xylulose 5-phosphate (R01641, EC 2.2.1.1). Catalysed by transketolase: BLC1_0801.
4) D-Xylulose 5-phosphate <=> D-Ribulose 5-phosphate. D-Ribulose 5-phosphate <=> D-Xylulose 5-phosphate (R01529, EC 5.1.3.1). Catalysed by ribulose-phosphate 3-epimerase: BLC1_0756.
5) D-Ribulose 5-phosphate <=> D-Ribose 5-phosphate. D-Ribose 5-phosphate <=> D-Ribulose 5-phosphate (R01056, EC 5.3.1.6). Catalysed by ribose 5-phosphate isomerase A: BLC1_0402.

[Serine biosynthesis, glycerate-3P => serine (module M00020, complete in this genome)]
1) 3-Phospho-D-glycerate <=> 3-Phosphonooxypyruvate. 3-Phospho-D-glycerate + NAD+ <=> 3-Phosphonooxypyruvate + NADH + H+ (R01513, EC 1.1.1.95). Catalysed by D-3-phosphoglycerate dehydrogenase / 2-oxoglutarate reductase: BLC1_1171.
2) 3-Phosphonooxypyruvate <=> O-Phospho-L-serine. O-Phospho-L-serine + 2-Oxoglutarate <=> 3-Phosphonooxypyruvate + L-Glutamate (R04173, EC 2.6.1.52). Catalysed by phosphoserine aminotransferase: BLC1_0434.
3) O-Phospho-L-serine => L-Serine. O-Phospho-L-serine + H2O <=> L-Serine + Orthophosphate (R00582, EC 3.1.3.3). Catalysed by phosphoserine phosphatase: BLC1_0608.

[Citrate cycle, first carbon oxidation, oxaloacetate => 2-oxoglutarate (module M00010, complete in this genome)]
1) Oxaloacetate + Acetyl-CoA => Citrate. Citrate + CoA <=> Acetyl-CoA + H2O + Oxaloacetate (R00351, EC 2.3.3.1). Catalysed by citrate synthase: BLC1_0514.
2) Citrate => Isocitrate. Citrate <=> cis-Aconitate + H2O (R01325, EC 4.2.1.3). Catalysed by aconitate hydratase: BLC1_1094. Then: Isocitrate <=> cis-Aconitate + H2O (R01900, EC 4.2.1.3). Catalysed by aconitate hydratase: BLC1_1094. Alternatively: Citrate <=> Isocitrate (R01324, EC 4.2.1.3). Catalysed by aconitate hydratase: BLC1_1094.
3) Isocitrate => 2-Oxoglutarate. Isocitrate + NADP+ <=> Oxalosuccinate + NADPH + H+ (R01899, EC 1.1.1.42). Catalysed by isocitrate dehydrogenase: BLC1_0733. Then: Oxalosuccinate <=> 2-Oxoglutarate + CO2 (R00268, EC 1.1.1.42). Catalysed by isocitrate dehydrogenase: BLC1_0733. Alternatively: Isocitrate + NADP+ <=> 2-Oxoglutarate + CO2 + NADPH + H+ (R00267, EC 1.1.1.42). Catalysed by isocitrate dehydrogenase: BLC1_0733.

[Proline biosynthesis, glutamate => proline (module M00015, complete in this genome)]
1) L-Glutamate => L-Glutamyl 5-phosphate. ATP + L-Glutamate <=> ADP + L-Glutamyl 5-phosphate (R00239, EC 2.7.2.11). Catalysed by glutamate 5-kinase: BLC1_0293.
2) L-Glutamyl 5-phosphate => L-Glutamate 5-semialdehyde. L-Glutamate 5-semialdehyde + Orthophosphate + NADP+ <=> L-Glutamyl 5-phosphate + NADPH + H+ (R03313, EC 1.2.1.41). Catalysed by glutamate-5-semialdehyde dehydrogenase: BLC1_0709.
3) L-Glutamate 5-semialdehyde => (S)-1-Pyrroline-5-carboxylate. L-Glutamate 5-semialdehyde <=> (S)-1-Pyrroline-5-carboxylate + H2O (R03314). Non-enzymatic.
4) (S)-1-Pyrroline-5-carboxylate => L-Proline. L-Proline + NADP+ <=> (S)-1-Pyrroline-5-carboxylate + NADPH + H+ (R01251, EC 1.5.1.2). Catalysed by pyrroline-5-carboxylate reductase: BLC1_1010.

[Arginine biosynthesis, ornithine => arginine (module M00844, complete in this genome)]
1) Carbamoyl phosphate + L-Ornithine => L-Citrulline. Carbamoyl phosphate + L-Ornithine <=> Orthophosphate + L-Citrulline (R01398, EC 2.1.3.3). Catalysed by ornithine carbamoyltransferase: BLC1_0693.
2) L-Citrulline + L-Aspartate => N-(L-Arginino)succinate. ATP + L-Citrulline + L-Aspartate <=> AMP + Diphosphate + N-(L-Arginino)succinate (R01954, EC 6.3.4.5). Catalysed by argininosuccinate synthase: BLC1_0695.
3) N-(L-Arginino)succinate => L-Arginine + Fumarate. N-(L-Arginino)succinate <=> Fumarate + L-Arginine (R01086, EC 4.3.2.1). Catalysed by argininosuccinate lyase: BLC1_0696.

[Histidine biosynthesis, PRPP => histidine (module M00026, partly present)]
1) 5-Phospho-alpha-D-ribose 1-diphosphate => 1-(5-Phospho-D-ribosyl)-ATP. 1-(5-Phospho-D-ribosyl)-ATP + Diphosphate <=> ATP + 5-Phospho-alpha-D-ribose 1-diphosphate (R01071, EC 2.4.2.17). Catalysed by ATP phosphoribosyltransferase: BLC1_0758.
2) 1-(5-Phospho-D-ribosyl)-ATP => Phosphoribosyl-AMP. 1-(5-Phospho-D-ribosyl)-ATP + H2O <=> Phosphoribosyl-AMP + Diphosphate (R04035, EC 3.6.1.31). Catalysed by phosphoribosyl-ATP pyrophosphohydrolase: BLC1_0757.
3) Phosphoribosyl-AMP => 5-(5-Phospho-D-ribosylaminoformimino)-1-(5-phosphoribosyl)-imidazole-4-carboxamide. Phosphoribosyl-AMP + H2O <=> 5-(5-Phospho-D-ribosylaminoformimino)-1-(5-phosphoribosyl)-imidazole-4-carboxamide (R04037, EC 3.5.4.19). Catalysed by phosphoribosyl-AMP cyclohydrolase: BLC1_0748.
4) 5-(5-Phospho-D-ribosylaminoformimino)-1-(5-phosphoribosyl)-imidazole-4-carboxamide <=> N-(5'-Phospho-D-1'-ribulosylformimino)-5-amino-1-(5''-phospho-D-ribosyl)-4-imidazolecarboxamide (R04640, EC 5.3.1.16). Catalysed by phosphoribosyl isomerase A: BLC1_1182.
5) N-(5'-Phospho-D-1'-ribulosylformimino)-5-amino-1-(5''-phospho-D-ribosyl)-4-imidazolecarboxamide => D-erythro-1-(Imidazol-4-yl)glycerol 3-phosphate. N-(5'-Phospho-D-1'-ribulosylformimino)-5-amino-1-(5''-phospho-D-ribosyl)-4-imidazolecarboxamide + L-Glutamine <=> D-erythro-1-(Imidazol-4-yl)glycerol 3-phosphate + 1-(5'-Phosphoribosyl)-5-amino-4-imidazolecarboxamide + L-Glutamate (R04558, EC 4.3.2.10). Catalysed by imidazole glycerol-phosphate synthase subunit HisF: BLC1_0747; imidazole glycerol-phosphate synthase subunit HisH: BLC1_1183.
6) D-erythro-1-(Imidazol-4-yl)glycerol 3-phosphate => 3-(Imidazol-4-yl)-2-oxopropyl phosphate. D-erythro-1-(Imidazol-4-yl)glycerol 3-phosphate <=> 3-(Imidazol-4-yl)-2-oxopropyl phosphate + H2O (R03457, EC 4.2.1.19). Catalysed by imidazoleglycerol-phosphate dehydratase: BLC1_1185.
7) 3-(Imidazol-4-yl)-2-oxopropyl phosphate => L-Histidinol phosphate. L-Histidinol phosphate + 2-Oxoglutarate <=> 3-(Imidazol-4-yl)-2-oxopropyl phosphate + L-Glutamate (R03243, EC 2.6.1.9). Catalysed by histidinol-phosphate aminotransferase: BLC1_1186.
8) L-Histidinol phosphate => L-Histidinol. Reaction R03013. No gene is listed for this step.
9) L-Histidinol => L-Histidinal. L-Histidinol + NAD+ <=> L-Histidinal + NADH + H+ (R03012, EC 1.1.1.23). Catalysed by histidinol dehydrogenase: BLC1_1187.
10) L-Histidinal => L-Histidine. L-Histidinal + H2O + NAD+ <=> L-Histidine + NADH + H+ (R01163, EC 1.1.1.23). Catalysed by histidinol dehydrogenase: BLC1_1187.

[Shikimate pathway, phosphoenolpyruvate + erythrose-4P => chorismate (module M00022, partly present)]
1) Phosphoenolpyruvate + D-Erythrose 4-phosphate => 2-Dehydro-3-deoxy-D-arabino-heptonate 7-phosphate. Phosphoenolpyruvate + D-Erythrose 4-phosphate + H2O <=> 2-Dehydro-3-deoxy-D-arabino-heptonate 7-phosphate + Orthophosphate (R01826, EC 2.5.1.54). Catalysed by 3-deoxy-7-phosphoheptulonate synthase: BLC1_0323, BLC1_0325.
2) 2-Dehydro-3-deoxy-D-arabino-heptonate 7-phosphate => 3-Dehydroquinate. 2-Dehydro-3-deoxy-D-arabino-heptonate 7-phosphate <=> 3-Dehydroquinate + Orthophosphate (R03083, EC 4.2.3.4). Catalysed by shikimate kinase / 3-dehydroquinate synthase: BLC1_0893.
3) 3-Dehydroquinate => 3-Dehydroshikimate. 3-Dehydroquinate <=> 3-Dehydroshikimate + H2O (R03084, EC 4.2.1.10). Catalysed by 3-dehydroquinate dehydratase II: BLC1_0892.
4) 3-Dehydroshikimate => Shikimate. Reaction R02413. No gene is listed for this step.
5) Shikimate => Shikimate 3-phosphate. ATP + Shikimate <=> ADP + Shikimate 3-phosphate (R02412, EC 2.7.1.71). Catalysed by shikimate kinase / 3-dehydroquinate synthase: BLC1_0893.
6) Shikimate 3-phosphate => 5-O-(1-Carboxyvinyl)-3-phosphoshikimate. Phosphoenolpyruvate + Shikimate 3-phosphate <=> Orthophosphate + 5-O-(1-Carboxyvinyl)-3-phosphoshikimate (R03460, EC 2.5.1.19). Catalysed by 3-phosphoshikimate 1-carboxyvinyltransferase: BLC1_0932.
7) 5-O-(1-Carboxyvinyl)-3-phosphoshikimate => Chorismate. 5-O-(1-Carboxyvinyl)-3-phosphoshikimate <=> Chorismate + Orthophosphate (R01714, EC 4.2.3.5). Catalysed by chorismate synthase: BLC1_0894.

[Phenylalanine biosynthesis, chorismate => phenylpyruvate => phenylalanine (module M00024, partly present)]
1) Chorismate <=> Prephenate (R01715, EC 5.4.99.5). Catalysed by chorismate mutase: BLC1_1419; chorismate mutase / prephenate dehydratase: BLC1_1111.
2) Prephenate => Phenylpyruvate. Prephenate <=> Phenylpyruvate + H2O + CO2 (R01373, EC 4.2.1.51). Catalysed by chorismate mutase / prephenate dehydratase: BLC1_1111.
3) Phenylpyruvate => L-Phenylalanine. L-Phenylalanine + 2-Oxoglutarate <=> Phenylpyruvate + L-Glutamate (R00694, EC 2.6.1.1, 2.6.1.9). Catalysed by aspartate aminotransferase: BLC1_0294; histidinol-phosphate aminotransferase: BLC1_1186; aspartate aminotransferase: BLC1_0246.

[Tyrosine biosynthesis, chorismate => HPP => tyrosine (module M00025, partly present)]
1) Chorismate => Prephenate. Reaction R01715 (BLC1_1419, BLC1_1111), as in step 1 of module M00024.
2) Prephenate => 3-(4-Hydroxyphenyl)pyruvate. Prephenate + NAD+ <=> 3-(4-Hydroxyphenyl)pyruvate + CO2 + NADH + H+ (R01728, EC 1.3.1.12). Catalysed by prephenate dehydrogenase: BLC1_1110.
3) 3-(4-Hydroxyphenyl)pyruvate => L-Tyrosine. L-Tyrosine + 2-Oxoglutarate <=> 3-(4-Hydroxyphenyl)pyruvate + L-Glutamate (R00734, EC 2.6.1.1, 2.6.1.9). Catalysed by aspartate aminotransferase: BLC1_0294; histidinol-phosphate aminotransferase: BLC1_1186; aspartate aminotransferase: BLC1_0246.

[Isoleucine biosynthesis, pyruvate => 2-oxobutanoate (module M00535, partly present)]
1) Pyruvate => (R)-2-Methylmalate. Reaction R07399. No gene is listed for this step.
2) (R)-2-Methylmalate => 2-Methylmaleate. (R)-2-Methylmalate <=> 2-Methylmaleate + H2O (R03896, EC 4.2.1.35). Catalysed by 3-isopropylmalate/(R)-2-methylmalate dehydratase large subunit: BLC1_0231; 3-isopropylmalate/(R)-2-methylmalate dehydratase small subunit: BLC1_0232.
3) 2-Methylmaleate => D-erythro-3-Methylmalate. 2-Methylmaleate + H2O <=> D-erythro-3-Methylmalate (R03898, EC 4.2.1.35). Catalysed by 3-isopropylmalate/(R)-2-methylmalate dehydratase large subunit: BLC1_0231; 3-isopropylmalate/(R)-2-methylmalate dehydratase small subunit: BLC1_0232.
4) D-erythro-3-Methylmalate => 2-Oxobutanoate. 2-Oxobutanoate + CO2 + NADH + H+ <=> D-erythro-3-Methylmalate + NAD+ (R00994, EC 1.1.1.85). Catalysed by 3-isopropylmalate dehydrogenase: BLC1_1319.

[Cysteine biosynthesis, methionine => cysteine (module M00609, partly present)]
1) L-Methionine => S-Adenosyl-L-methionine. Orthophosphate + Diphosphate + S-Adenosyl-L-methionine <=> ATP + L-Methionine + H2O (R00177, EC 2.5.1.6). Catalysed by S-adenosylmethionine synthetase: BLC1_0604.
2) S-Adenosyl-L-methionine => S-Adenosyl-L-homocysteine. Reaction R10404. No gene is listed for this step.
3) S-Adenosyl-L-homocysteine => S-Ribosyl-L-homocysteine. S-Adenosyl-L-homocysteine + H2O <=> S-Ribosyl-L-homocysteine + Adenine (R00194, EC 3.2.2.9). Catalysed by adenosylhomocysteine nucleosidase: BLC1_0326.
4) S-Ribosyl-L-homocysteine => L-Homocysteine. S-Ribosyl-L-homocysteine <=> (S)-4,5-Dihydroxypentane-2,3-dione + L-Homocysteine (R01291, EC 4.4.1.21). Catalysed by S-ribosylhomocysteine lyase: BLC1_0558.
5) L-Homocysteine => L-Cystathionine. Reaction R10305. No gene is listed for this step.
6) L-Cystathionine => L-Cysteine. Reaction R01001. No gene is listed for this step.

[Further reactions]
- L-Threonine => 2-Oxobutanoate. L-Threonine <=> 2-Oxobutanoate + Ammonia (R00996, EC 4.3.1.19). Catalysed by threonine dehydratase: BLC1_1534.
- Chorismate => Anthranilate. Chorismate + Ammonia <=> Anthranilate + Pyruvate + H2O (R00985, EC 4.1.3.27). Catalysed by anthranilate synthase component I: BLC1_0749.
- Chorismate => Anthranilate. Chorismate + L-Glutamine <=> Anthranilate + Pyruvate + L-Glutamate (R00986, EC 4.1.3.27). Catalysed by anthranilate synthase component I: BLC1_0749.
- Anthranilate => N-(5-Phospho-D-ribosyl)anthranilate. N-(5-Phospho-D-ribosyl)anthranilate + Diphosphate <=> Anthranilate + 5-Phospho-alpha-D-ribose 1-diphosphate (R01073, EC 2.4.2.18). Catalysed by anthranilate phosphoribosyltransferase: BLC1_1065.
- N-(5-Phospho-D-ribosyl)anthranilate <=> 1-(2-Carboxyphenylamino)-1-deoxy-D-ribulose 5-phosphate (R03509, EC 5.3.1.24). Catalysed by phosphoribosyl isomerase A: BLC1_1182.
- Indoleglycerol phosphate => L-Tryptophan. L-Serine + Indoleglycerol phosphate <=> L-Tryptophan + D-Glyceraldehyde 3-phosphate + H2O (R02722, EC 4.2.1.20). Catalysed by tryptophan synthase alpha chain: BLC1_0754; tryptophan synthase beta chain: BLC1_0753.
- O-Phospho-L-homoserine => L-Threonine. O-Phospho-L-homoserine + H2O <=> L-Threonine + Orthophosphate (R01466, EC 4.2.3.1). Catalysed by threonine synthase: BLC1_0708.
- D-Fructose 1,6-bisphosphate <=> D-Glyceraldehyde 3-phosphate. D-Fructose 1,6-bisphosphate <=> Glycerone phosphate + D-Glyceraldehyde 3-phosphate (R01068, EC 4.1.2.13). Catalysed by fructose-bisphosphate aldolase, class II: BLC1_0119.
- L-Arogenate => L-Phenylalanine. L-Arogenate <=> L-Phenylalanine + H2O + CO2 (R00691, EC 4.2.1.51). Catalysed by chorismate mutase / prephenate dehydratase: BLC1_1111.
- L-Serine + L-Homocysteine => L-Cystathionine. L-Serine + L-Homocysteine <=> L-Cystathionine + H2O (R01290, EC 4.2.1.22). Catalysed by cystathionine beta-synthase: BLC1_0538.
- D-Ribose 5-phosphate => 5-Phospho-alpha-D-ribose 1-diphosphate. ATP + D-Ribose 5-phosphate <=> AMP + 5-Phospho-alpha-D-ribose 1-diphosphate (R01049, EC 2.7.6.1). Catalysed by ribose-phosphate pyrophosphokinase: BLC1_0712, BLC1_1450.
- 3-Methyl-2-oxobutanoic acid => alpha-Isopropylmalate. alpha-Isopropylmalate + CoA <=> Acetyl-CoA + 3-Methyl-2-oxobutanoic acid + H2O (R01213, EC 2.3.3.13). Catalysed by 2-isopropylmalate synthase: BLC1_0208.
- alpha-Isopropylmalate => (2R,3S)-3-Isopropylmalate. (2R,3S)-3-Isopropylmalate <=> alpha-Isopropylmalate (R10170, EC 4.2.1.33). Catalysed by 3-isopropylmalate/(R)-2-methylmalate dehydratase large subunit: BLC1_0231; 3-isopropylmalate/(R)-2-methylmalate dehydratase small subunit: BLC1_0232.
- (2R,3S)-3-Isopropylmalate => 4-Methyl-2-oxopentanoate. (2R,3S)-3-Isopropylmalate + NAD+ <=> 4-Methyl-2-oxopentanoate + CO2 + NADH + H+ (R10052, EC 1.1.1.85). Catalysed by 3-isopropylmalate dehydrogenase: BLC1_1319.
- L-Aspartate <=> Oxaloacetate. L-Aspartate + 2-Oxoglutarate <=> Oxaloacetate + L-Glutamate (R00355, EC 2.6.1.1). Catalysed by aspartate aminotransferase: BLC1_0294; aspartate aminotransferase: BLC1_0246.
- L-Glutamate => L-Glutamine. ATP + L-Glutamate + Ammonia <=> ADP + Orthophosphate + L-Glutamine (R00253, EC 6.3.1.2). Catalysed by glutamine synthetase: BLC1_0671, BLC1_1180.
- L-Glutamine => L-Glutamate. 2 L-Glutamate + NADP+ <=> L-Glutamine + 2-Oxoglutarate + NADPH + H+ (R00114, EC 1.4.1.13). Catalysed by glutamate synthase (NADPH) large chain: BLC1_0852; glutamate synthase (NADPH) small chain: BLC1_0851.
- L-Threonine <=> Glycine. L-Threonine <=> Glycine + Acetaldehyde (R00751, EC 4.1.2.48). Catalysed by threonine aldolase: BLC1_0589.
- L-Serine => Pyruvate. L-Serine <=> Pyruvate + Ammonia (R00220, EC 4.3.1.17, 4.3.1.19). Catalysed by L-serine dehydratase: BLC1_0968; threonine dehydratase: BLC1_1534.
- 2-Oxoglutarate <=> L-Glutamate. L-Alanine + 2-Oxoglutarate <=> Pyruvate + L-Glutamate (R00258, EC 2.6.1.2). Catalysed by alanine-synthesizing transaminase: BLC1_0806.
- (S)-1-Pyrroline-5-carboxylate => L-Proline. L-Proline + NAD+ <=> (S)-1-Pyrroline-5-carboxylate + NADH + H+ (R01248, EC 1.5.1.2). Catalysed by pyrroline-5-carboxylate reductase: BLC1_1010.
- L-Histidinol => L-Histidine. L-Histidinol + 2 NAD+ + H2O <=> L-Histidine + 2 NADH + 2 H+ (R01158, EC 1.1.1.23). Catalysed by histidinol dehydrogenase: BLC1_1187.
- L-Leucine <=> 4-Methyl-2-oxopentanoate. L-Leucine + 2-Oxoglutarate <=> 4-Methyl-2-oxopentanoate + L-Glutamate (R01090, EC 2.6.1.42). Catalysed by branched-chain amino acid aminotransferase: BLC1_0857.

[Modules complete in this genome]
- Valine/isoleucine biosynthesis, pyruvate => valine / 2-oxobutanoate => isoleucine (M00019)
- Serine biosynthesis, glycerate-3P => serine (M00020)
- Ornithine biosynthesis, glutamate => ornithine (M00028)
- Citrate cycle, first carbon oxidation, oxaloacetate => 2-oxoglutarate (M00010)
- Glycolysis, core module involving three-carbon compounds (M00002)
- PRPP biosynthesis, ribose-5P => PRPP (M00005)
- Pentose phosphate pathway, non-oxidative phase, fructose-6P => ribose-5P (M00007)
- Proline biosynthesis, glutamate => proline (M00015)
- Lysine biosynthesis, succinyl-DAP pathway, aspartate => lysine (M00016)
- Methionine biosynthesis, aspartate => homoserine => methionine (M00017)
- Threonine biosynthesis, aspartate => homoserine => threonine (M00018)
- Isoleucine biosynthesis, threonine => 2-oxobutanoate => isoleucine (M00570)
- Leucine biosynthesis, 2-oxoisovalerate => 2-oxoisocaproate (M00432)
- Arginine biosynthesis, ornithine => arginine (M00844)
